Path2Models BMID000000142401: Pyruvate metabolism
Organism: Staphylococcus pseudintermedius (strain ED99)
37 reactions and 44 genes.
The model assigns no subsystems; reactions are grouped by the KEGG pathway of their KEGG reaction, so a group may be only a fragment of its pathway. Arrows are two-way because the pipeline did not curate directions.

1. Acetyl-CoA:acetyl-CoA C-acetyltransferase (MNXR341_i), EC 2.3.1.16, 2.3.1.9
   CoA + acetoacetyl-CoA(4-) <-> 2 acetyl-CoA(4-)  (intracellular)
   Genes: SPSE_2197

2. acetyl-CoA:enzyme N6-(dihydrolipoyl)lysine S-acetyltransferase (MNXR15075_i), EC 2.3.1.12
   dihydrolipoylprotein + acetyl-CoA(4-) <-> CoA + [Dihydrolipoyllysine-residue acetyltransferase] S-acetyldihydrolipoyllysine  (intracellular)
   Genes: SPSE_1696 or SPSE_1282 or SPSE_1695 or SPSE_1697 or SPSE_1698

3. R03270 (MNXR59470_i), EC 1.2.4.1
   H(+) + [Dihydrolipoyllysine-residue acetyltransferase] S-acetyldihydrolipoyllysine + Thiamine diphosphate <-> 2-Hydroxyethyl-ThPP + Enzyme N6-(lipoyl)lysine  (intracellular)
   Genes: SPSE_1697 or SPSE_1698 or SPSE_1282 or SPSE_1695 or SPSE_1696

4. pyruvate:thiamin diphosphate acetaldehydetransferase (decarboxylating) (MNXR59103_i), EC 1.2.4.1, 2.2.1.6, 4.1.1.1
   H(+) + H(+) + pyruvate + Thiamine diphosphate <-> CO(2) + 2-Hydroxyethyl-ThPP  (intracellular)
   Genes: SPSE_1697 or SPSE_1698 or SPSE_0774 or SPSE_0775 or SPSE_1282 or SPSE_1695 or SPSE_1696

5. ATP:oxaloacetate carboxy-lyase (transphosphorylating;phosphoenolpyruvate-forming) (MNXR4383_i), EC 4.1.1.49
   CO(2) + ADP + phosphoenolpyruvate <-> ATP + oxaloacetate  (intracellular)
   Genes: SPSE_1006

6. (S)-malate:NAD+ oxidoreductase (MNXR3464_i), EC 1.1.1.299, 1.1.1.37, 1.1.1.38
   H(+) + NADH(2-) + oxaloacetate <-> NAD(+) + (S)-malate  (intracellular)
   Genes: SPSE_2052

7. (S)-malate hydro-lyase (fumarate-forming) (MNXR2338_i), EC 4.2.1.2
   H2O + fumarate(2-) <-> (S)-malate  (intracellular)
   Genes: SPSE_0948

8. (S)-malate:NAD+ oxidoreductase (decarboxylating) (MNXR3470_i), EC 1.1.1.38, 1.1.1.39, 1.1.1.40, 4.1.1.3
   NAD(+) + (S)-malate <-> NADH(2-) + CO(2) + pyruvate  (intracellular)
   Genes: SPSE_1100

9. Pyruvate:oxygen 2-oxidoreductase (phosphorylating) (MNXR4372_i), EC 1.2.3.3
   H(+) + pyruvate + dioxygen + phosphate <-> CO(2) + hydrogen peroxide + acetyl phosphate(2-)  (intracellular)
   Genes: SPSE_0879

10. acetyl-CoA:phosphate acetyltransferase (MNXR4502_i), EC 2.3.1.8
   CoA + acetyl phosphate(2-) <-> acetyl-CoA(4-) + phosphate  (intracellular)
   Genes: SPSE_2175

11. acetyl-CoA:3-methyl-2-oxobutanoate C-acetyltransferase (thioester-hydrolysing, carboxymethyl-forming) (MNXR3135_i), EC 2.3.3.13, 4.1.3.12
   H2O + acetyl-CoA(4-) + 3-methyl-2-oxobutanoate <-> H(+) + CoA + (2S)-2-isopropylmalate(2-)  (intracellular)
   Genes: SPSE_0772

12. Acetyl-CoA:formate C-acetyltransferase (MNXR4175_i), EC 1.97.1.4, 2.3.1.54
   CoA + pyruvate <-> acetyl-CoA(4-) + formate  (intracellular)
   Genes: SPSE_0362 or SPSE_1282 or SPSE_1695 or SPSE_1696 or SPSE_1697 or SPSE_1698

13. acetyl adenylate:CoA acetyltransferase (MNXR56276_i), EC 6.2.1.1
   H(+) + AMP + acetyl-CoA(4-) <-> CoA + acetyl AMP  (intracellular)
   Genes: SPSE_1060

14. ATP:acetate adenylyltransferase (MNXR56306_i), EC 6.2.1.1
   H(+) + acetate + ATP <-> diphosphate(3-) + acetyl AMP  (intracellular)
   Genes: SPSE_1060

15. ATP:pyruvate,phosphate phosphotransferase (MNXR4389_i), EC 2.7.9.1
   pyruvate + ATP + phosphate <-> H(+) + diphosphate(3-) + AMP + phosphoenolpyruvate  (intracellular)
   Genes: SPSE_2368

16. ATP:pyruvate 2-O-phosphotransferase (MNXR4545_i), EC 2.7.1.40
   pyruvate + ATP <-> H(+) + ADP + phosphoenolpyruvate  (intracellular)
   Genes: SPSE_1104 or SPSE_1326

17. NTP:pyruvate O2-phosphotransferase (MNXR15015_i), EC 2.7.1.40
   pyruvate + ribonucleoside triphosphate <-> ribonucleoside diphosphate + phosphoenolpyruvate  (intracellular)
   Genes: SPSE_1104

18. phosphate:oxaloacetate carboxy-lyase (adding phosphate;phosphoenolpyruvate-forming) (MNXR4381_i), EC 4.1.1.31
   H(+) + oxaloacetate + phosphate <-> CO(2) + H2O + phosphoenolpyruvate  (intracellular)
   Genes: SPSE_1006

19. pyruvate:ferredoxin 2-oxidoreductase (CoA-acetylating) (MNXR56605_i), EC 1.2.7.-, 1.2.7.1
   H(+) + CO(2) + reduced ferredoxin + acetyl-CoA(4-) <-> CoA + oxidized ferredoxin + pyruvate  (intracellular)
   Genes: SPSE_0362 or SPSE_1282 or SPSE_1695 or SPSE_1696 or SPSE_1697 or SPSE_1698

20. (S)-Lactate:NAD+ oxidoreductase (MNXR3215_i), EC 1.1.1.27
   H(+) + NADH(2-) + pyruvate <-> (S)-lactate + NAD(+)  (intracellular)
   Genes: SPSE_0423 or SPSE_1030

21. (S)-Lactate:ferricytochrome-c 2-oxidoreductase (MNXR3190_i), EC 1.1.2.3
   2 H(+) + pyruvate + 2 ferrocytochrome c <-> (S)-lactate + 2 ferricytochrome c  (intracellular)
   Genes: SPSE_0423 or SPSE_1030

22. (S)-Lactate:oxaloacetate oxidoreductase (MNXR6946_i), EC 1.1.99.7
   pyruvate + (S)-malate <-> (S)-lactate + oxaloacetate  (intracellular)
   Genes: SPSE_0423 or SPSE_1030

23. Pyruvate:carbon-dioxide ligase (ADP-forming) (MNXR4112_i), EC 6.4.1.1
   pyruvate + ATP + bicarbonate <-> H(+) + oxaloacetate + ADP + phosphate  (intracellular)
   Genes: SPSE_1675

24. (S)-Malate:(acceptor) oxidoreductase (MNXR59231_i), EC 1.1.5.4, 1.1.99.16
   H(+) + FAD + (S)-malate <-> H(+) + FADH2 + oxaloacetate  (intracellular)
   Genes: SPSE_0163 or SPSE_0445

25. GTP:oxaloacetate carboxy-lyase (adding GTP;phosphoenolpyruvate-forming) (MNXR55831_i), EC 4.1.1.32
   H(+) + oxaloacetate + GTP <-> CO(2) + GDP(2-) + phosphoenolpyruvate  (intracellular)
   Genes: SPSE_1006

26. ITP:oxaloacetate carboxy-lyase (adding ITP; phosphoenolpyruvate-forming) (MNXR57656_i), EC 4.1.1.32, 4.1.1.49
   H(+) + CO(2) + phosphoenolpyruvate + IDP <-> ITP(3-) + oxaloacetate  (intracellular)
   Genes: SPSE_1006

27. oxaloacetate carboxy-lyase (pyruvate-forming) (MNXR3932_i), EC 1.1.1.38, 1.1.1.40, 4.1.1.-, 4.1.1.3
   H(+) + oxaloacetate <-> CO(2) + pyruvate  (intracellular)
   Genes: SPSE_1675

28. (R)-Lactate:NAD+ oxidoreductase (MNXR3212_i), EC 1.1.1.28
   H(+) + NADH(2-) + pyruvate <-> (R)-lactate + NAD(+)  (intracellular)
   Genes: SPSE_1938

29. enzyme N6-(dihydrolipoyl)lysine:NAD+ oxidoreductase (MNXR60456_i), EC 1.8.1.4
   H(+) + NADH(2-) + Enzyme N6-(lipoyl)lysine <-> dihydrolipoylprotein + NAD(+)  (intracellular)
   Genes: SPSE_1282 or SPSE_1695 or SPSE_1372 or SPSE_1373 or SPSE_1484 or SPSE_1485 or SPSE_1283 or SPSE_1284 or SPSE_1285 or SPSE_1696 or SPSE_1697 or SPSE_1698

30. ATP:pyruvate,water phosphotransferase (MNXR4414_i), EC 2.7.9.2
   H2O + pyruvate + ATP <-> 2 H(+) + AMP + phosphoenolpyruvate + phosphate  (intracellular)
   Genes: SPSE_1104

31. (S)-malate:NADP+ oxidoreductase (MNXR3468_i), EC 1.1.1.299, 1.1.1.82
   H(+) + oxaloacetate + NADPH <-> NADP(+) + (S)-malate  (intracellular)
   Genes: SPSE_2052

32. diphosphate:acetate phosphotransferase (MNXR8294_i), EC 2.7.2.12
   acetyl phosphate(2-) + phosphate <-> diphosphate(3-) + acetate  (intracellular)
   Genes: SPSE_1090

33. ATP:acetate phosphotransferase (MNXR390_i), EC 2.7.2.1, 2.7.2.15
   acetyl phosphate(2-) + ADP <-> acetate + ATP  (intracellular)
   Genes: SPSE_1090

34. Acetyl phosphate phosphohydrolase (MNXR461_i), EC 3.6.1.7
   H2O + acetyl phosphate(2-) <-> H(+) + acetate + phosphate  (intracellular)
   Genes: SPSE_1384

35. Acetate:CoA ligase (ADP-forming) (MNXR9724_i), EC 6.2.1.13
   CoA + acetate + ATP <-> acetyl-CoA(4-) + ADP + phosphate  (intracellular)
   Genes: SPSE_1060

36. Acetyl-CoA:carbon-dioxide ligase (ADP-forming) (MNXR358_i), EC 6.4.1.2
   H(+) + malonyl-CoA(5-) + ADP + phosphate <-> acetyl-CoA(4-) + ATP + bicarbonate  (intracellular)
   Genes: SPSE_1101 or SPSE_1102 or SPSE_1186 or SPSE_1187 or SPSE_1270 or SPSE_1271

37. Succinate:ubiquinone oxidoreductase (MNXR35686_i), EC 1.3.5.1
   succinate(2-) + Ubiquinone <-> Ubiquinol + fumarate(2-)  (intracellular)
   Genes: SPSE_1648 or SPSE_1649 or SPSE_1650

Genes: SPSE_1697, SPSE_1698, SPSE_0774, SPSE_0775, SPSE_1282, SPSE_1695, SPSE_1696, SPSE_0423, SPSE_1030, SPSE_1104, SPSE_1326, SPSE_1372, SPSE_1373, SPSE_1484, SPSE_1485, SPSE_1283, SPSE_1284, SPSE_1285, SPSE_1006, SPSE_0948, SPSE_2052, SPSE_1675, SPSE_2197, SPSE_0772, SPSE_2175, SPSE_1090, SPSE_2368, SPSE_1938, SPSE_1100, SPSE_0362, SPSE_0163, SPSE_0445, SPSE_0879, SPSE_1060, SPSE_1101, SPSE_1102, SPSE_1186, SPSE_1187, SPSE_1270, SPSE_1271, SPSE_1384, SPSE_1648, SPSE_1649, SPSE_1650